Pathway: Metabolic pathways - Roseovarius pelagicus (part 8 of 8)
KEGG pathway rpel01100
Organism: Roseovarius pelagicus (Prokaryotes > Bacteria > Alphaproteobacteria > Roseovarius)
Derived from the reference map by orthology, which does not show that the pathway is active here.

[Further reactions]
- D-Ornithine <=> 5-Amino-2-oxopentanoic acid. D-Ornithine + 2-Oxo acid <=> 5-Amino-2-oxopentanoic acid + D-Amino acid (R02459, EC 2.6.1.21). Catalysed by D-alanine transaminase: N7U68_09715.
- Glutathione <=> Cys-Gly. Glutathione + H2O <=> Cys-Gly + L-Glutamate (R00494, EC 3.4.19.13). Catalysed by gamma-glutamyltranspeptidase / glutathione hydrolase: ggt (N7U68_03750), N7U68_15315, N7U68_19210.
- Cys-Gly <=> Glycine + L-Cysteine. Cys-Gly + H2O <=> L-Cysteine + Glycine (R00899, EC 3.4.11.1, 3.4.11.2). Catalysed by leucyl aminopeptidase: N7U68_03530, N7U68_16385; aminopeptidase N: pepN (N7U68_05010).
- Glutathione <=> (5-L-Glutamyl)-L-amino acid. Glutathione + L-Amino acid <=> Cys-Gly + (5-L-Glutamyl)-L-amino acid (R01262, EC 2.3.2.2). Catalysed by gamma-glutamyltranspeptidase / glutathione hydrolase: ggt, N7U68_15315, N7U68_19210.
- Glutathione <=> R-S-Glutathione. RX + Glutathione <=> Halide + R-S-Glutathione (R03522, EC 2.5.1.18). Catalysed by glutathione S-transferase: N7U68_04835, N7U68_04840, N7U68_10605, N7U68_11215, N7U68_11235, N7U68_16525, N7U68_17930, N7U68_19000.
- R-S-Glutathione <=> R-S-Cysteinylglycine. R-S-Glutathione + H2O <=> R-S-Cysteinylglycine + L-Glutamate (R03916, EC 2.3.2.2). Catalysed by gamma-glutamyltranspeptidase / glutathione hydrolase: ggt, N7U68_15315, N7U68_19210.
- R-S-Cysteinylglycine <=> S-Substituted L-cysteine. R-S-Cysteinylglycine + H2O <=> S-Substituted L-cysteine + Glycine (R04951, EC 3.4.11.1, 3.4.11.2). Catalysed by leucyl aminopeptidase: N7U68_03530, N7U68_16385; aminopeptidase N: pepN.
- Glutathione disulfide <=> Glutathione. 2 Glutathione + NADP+ <=> Glutathione disulfide + NADPH + H+ (R00115, EC 1.8.1.7). Catalysed by glutathione reductase (NADPH): gor (N7U68_19010).
- Glutathione <=> 5-Oxoproline + Cys-Gly. Glutathione <=> Cys-Gly + 5-Oxoproline (R11861, EC 4.3.2.7). Catalysed by glutathione-specific gamma-glutamylcyclotransferase: N7U68_16115.
- Glutathione disulfide <=> Glutathione. Hydrogen peroxide + 2 Glutathione <=> Glutathione disulfide + 2 H2O (R00274, EC 1.11.1.9). Catalysed by glutathione peroxidase: N7U68_11155.
- Glutathione disulfide <=> Glutathione. 2 Glutathione + ROOH <=> Glutathione disulfide + H2O + ROH (R12578, EC 1.11.1.27). Catalysed by glutaredoxin/glutathione-dependent peroxiredoxin: N7U68_09315.
- (R)-2,3-Dihydroxypropane-1-sulfonate <=> (2R)-3-Sulfolactate. (R)-2,3-Dihydroxypropane-1-sulfonate + 2 NAD+ + H2O <=> (2R)-3-Sulfolactate + 2 NADH + 2 H+ (R09545, EC 1.1.1.308). Catalysed by sulfopropanediol 3-dehydrogenase: hisD (N7U68_06845).
- Nitroalkane <=> Nitrite. Ethylnitronate + Oxygen + Reduced FMN <=> Acetaldehyde + Nitrite + FMN + H2O (R00025, EC 1.13.12.16). Catalysed by nitronate monooxygenase: N7U68_02050.
- Peptide <=> L-Proline. Peptide + H2O <=> L-Proline + Peptide (R00135, EC 3.4.11.5). Catalysed by proline iminopeptidase: pip (N7U68_12380).
- L-Asparagine <=> L-Aspartate. L-Asparagine + H2O <=> L-Aspartate + Ammonia (R00485, EC 3.5.1.1). Catalysed by L-asparaginase: N7U68_12585.
- L-Asparagine <=> L-Aspartate. ATP + L-Aspartate + L-Glutamine + H2O <=> AMP + Diphosphate + L-Asparagine + L-Glutamate (R00578, EC 6.3.5.4). Catalysed by asparagine synthase (glutamine-hydrolysing): asnB (N7U68_00680).
- ITP <=> IMP. ITP + H2O <=> IMP + Diphosphate (R00720, EC 3.6.1.66). Catalysed by XTP/dITP diphosphohydrolase: rdgB; nucleoside triphosphate diphosphatase: mazG.
- Ethanol <=> Acetaldehyde. Ethanol + NAD+ <=> Acetaldehyde + NADH + H+ (R00754, EC 1.1.1.1). Catalysed by S-(hydroxymethyl)glutathione dehydrogenase / alcohol dehydrogenase: N7U68_16415, N7U68_19575; alcohol dehydrogenase, propanol-preferring: N7U68_04065.
- D-Ribose <=> D-Ribose 5-phosphate. ATP + D-Ribose <=> ADP + D-Ribose 5-phosphate (R01051, EC 2.7.1.15). Catalysed by ribokinase: N7U68_12250.
- O-Acetyl-L-homoserine <=> L-Homocysteine. O-Acetyl-L-homoserine + Hydrogen sulfide <=> L-Homocysteine + Acetate (R01287, EC 2.5.1.49). Catalysed by O-acetylhomoserine (thiol)-lyase: N7U68_05760.
- Acyl-[acyl-carrier protein] <=> trans-2,3-Dehydroacyl-[acyl-carrier protein]. Acyl-[acyl-carrier protein] + NADP+ <=> trans-2,3-Dehydroacyl-[acyl-carrier protein] + NADPH + H+ (R01404, EC 1.3.1.10). Catalysed by enoyl-[acyl-carrier protein] reductase I: fabI, N7U68_19650.
- 5-Methylcytosine <=> Thymine. 5-Methylcytosine + H2O <=> Thymine + Ammonia (R01411, EC 3.5.4.1). Catalysed by cytosine/creatinine deaminase: N7U68_01895.
- Cob(I)alamin <=> Cobamide coenzyme. ATP + Cob(I)alamin <=> Triphosphate + Cobamide coenzyme (R01492, EC 2.5.1.17). Catalysed by cob(I)alamin adenosyltransferase: N7U68_07405; cob(I)alamin adenosyltransferase: cobO.
- Deoxycytidine <=> dCMP. dCMP + H2O <=> Deoxycytidine + Orthophosphate (R01664, EC 3.1.3.5, 3.1.3.89). Catalysed by 5'/3'-nucleotidase: surE; 5'-nucleotidase: N7U68_12045; 5'-nucleotidase / UDP-sugar diphosphatase: N7U68_18000.
- Pyridoxal <=> Pyridoxamine. Pyridoxamine + H2O + Oxygen <=> Pyridoxal + Ammonia + Hydrogen peroxide (R01710, EC 1.4.3.5). Catalysed by pyridoxamine 5'-phosphate oxidase: pdxH.
- Pyridoxal <=> Pyridoxine. Pyridoxine + Oxygen <=> Pyridoxal + Hydrogen peroxide (R01711, EC 1.4.3.5). Catalysed by pyridoxamine 5'-phosphate oxidase: pdxH.
- (R)-S-Lactoylglutathione <=> (R)-Lactate. (R)-S-Lactoylglutathione + H2O <=> Glutathione + (R)-Lactate (R01736, EC 3.1.2.6). Catalysed by hydroxyacylglutathione hydrolase: gloB (N7U68_16140).
- O-Acetyl-L-homoserine <=> L-Homoserine. Acetyl-CoA + L-Homoserine <=> CoA + O-Acetyl-L-homoserine (R01776, EC 2.3.1.31). Catalysed by homoserine O-acetyltransferase/O-succinyltransferase: N7U68_17455; homoserine O-succinyltransferase/O-acetyltransferase: metA.
- O-Acetyl-L-homoserine <=> L-Homocysteine. O-Acetyl-L-homoserine + Thiosulfate + Thioredoxin + H+ <=> L-Homocysteine + Sulfite + Thioredoxin disulfide + Acetate (R02026). Catalysed by cystathionine gamma-synthase: N7U68_10540; O-acetylhomoserine (thiol)-lyase: N7U68_05760.
- Imidazole-4-acetaldehyde <=> Imidazole-4-acetate. Imidazole-4-acetaldehyde + NAD+ + H2O <=> Imidazole-4-acetate + NADH + H+ (R04065, EC 1.2.1.3). Catalysed by aldehyde dehydrogenase (NAD+): N7U68_00010, N7U68_00275, N7U68_06410, N7U68_12460, N7U68_16570.
- N-Methylhistamine <=> Methylimidazole acetaldehyde. N-Methylhistamine + H2O + Oxygen <=> Methylimidazole acetaldehyde + Ammonia + Hydrogen peroxide (R04674, EC 1.4.3.4). Catalysed by monoamine oxidase: N7U68_15165.
- Nicotinamide-beta-riboside <=> Nicotinamide. Nicotinamide-beta-riboside + Orthophosphate <=> Nicotinamide + alpha-D-Ribose 1-phosphate (R02294, EC 2.4.2.1). Catalysed by purine-nucleoside phosphorylase: deoD.
- Nicotinamide-beta-riboside <=> Nicotinamide D-ribonucleotide. Nicotinamide D-ribonucleotide + H2O <=> Nicotinamide-beta-riboside + Orthophosphate (R02323, EC 3.1.3.5). Catalysed by 5'/3'-nucleotidase: surE; 5'-nucleotidase / UDP-sugar diphosphatase: N7U68_18000.
- Nicotinamide D-ribonucleotide <=> NAD+. NAD+ + H2O <=> AMP + Nicotinamide D-ribonucleotide (R00103, EC 3.6.1.22, 3.6.1.9). Catalysed by NAD+ diphosphatase: nudC; nucleoside triphosphate diphosphatase: mazG.
- Nicotinamide D-ribonucleotide <=> NAD+. ATP + Nicotinamide D-ribonucleotide <=> Diphosphate + NAD+ (R00137, EC 2.7.7.18). Catalysed by nicotinate-nucleotide adenylyltransferase: N7U68_15685.
- Nicotinamide D-ribonucleotide <=> Nicotinate D-ribonucleotide. Nicotinamide D-ribonucleotide + H2O <=> Nicotinate D-ribonucleotide + Ammonia (R02322, EC 3.5.1.42). Catalysed by nicotinamide-nucleotide amidase: N7U68_03035.
- Deoxycytidine <=> Deoxyuridine. Deoxycytidine + H2O <=> Deoxyuridine + Ammonia (R02485, EC 3.5.4.5). Catalysed by cytidine deaminase: N7U68_17860.
- Deoxyuridine <=> dUMP. ATP + Deoxyuridine <=> ADP + dUMP (R02099, EC 2.7.1.21). Catalysed by thymidine kinase: N7U68_13725.
- Deoxyuridine <=> dUMP. dUMP + H2O <=> Deoxyuridine + Orthophosphate (R02102, EC 3.1.3.5, 3.1.3.89). Catalysed by 5'/3'-nucleotidase: surE; 5'-nucleotidase: N7U68_12045; 5'-nucleotidase / UDP-sugar diphosphatase: N7U68_18000.
- Deoxyuridine <=> Uracil. Deoxyuridine + Orthophosphate <=> Uracil + 2-Deoxy-D-ribose 1-phosphate (R02484, EC 2.4.2.1). Catalysed by purine-nucleoside phosphorylase: deoD.
- (R)-Lactaldehyde <=> Methylglyoxal. (R)-Lactaldehyde + NAD+ <=> Methylglyoxal + NADH + H+ (R02527, EC 1.1.1.79). Catalysed by glyoxylate/hydroxypyruvate reductase: N7U68_10315, N7U68_17040.
- (R)-S-Lactoylglutathione <=> Methylglyoxal. (R)-S-Lactoylglutathione <=> Glutathione + Methylglyoxal (R02530, EC 4.4.1.5). Catalysed by lactoylglutathione lyase: N7U68_13415.
- beta-D-Fructose 6-phosphate <=> alpha-D-Glucose 6-phosphate. alpha-D-Glucose 6-phosphate <=> beta-D-Fructose 6-phosphate (R02740, EC 5.3.1.9). Catalysed by glucose-6-phosphate isomerase: pgi.
- 2-Deoxy-D-ribose 1-phosphate <=> 2-Deoxy-D-ribose 5-phosphate (R02749, EC 5.4.2.7). Catalysed by phosphopentomutase: N7U68_17870.
- 2-Deoxy-D-ribose 5-phosphate <=> D-Glyceraldehyde 3-phosphate. 2-Deoxy-D-ribose 5-phosphate <=> D-Glyceraldehyde 3-phosphate + Acetaldehyde (R01066, EC 4.1.2.4). Catalysed by deoxyribose-phosphate aldolase: deoC (N7U68_12455).
- 2-Deoxy-D-ribose 5-phosphate <=> Deoxyribose. 2-Deoxy-D-ribose 5-phosphate + ADP <=> Deoxyribose + ATP (R02750, EC 2.7.1.15). Catalysed by ribokinase: N7U68_12250.
- 3-Oxoacyl-[acyl-carrier protein] <=> (3R)-3-Hydroxyacyl-[acyl-carrier protein]. (3R)-3-Hydroxyacyl-[acyl-carrier protein] + NADP+ <=> 3-Oxoacyl-[acyl-carrier protein] + NADPH + H+ (R02767, EC 1.1.1.100). Catalysed by 3-oxoacyl-[acyl-carrier protein] reductase: N7U68_00020, N7U68_02325, N7U68_04320, N7U68_05695, N7U68_06415, fabG, N7U68_11450, N7U68_13145, N7U68_17025, N7U68_17080.
- (3R)-3-Hydroxyacyl-[acyl-carrier protein] <=> trans-2,3-Dehydroacyl-[acyl-carrier protein]. (3R)-3-Hydroxyacyl-[acyl-carrier protein] <=> trans-2,3-Dehydroacyl-[acyl-carrier protein] + H2O (R10208, EC 4.2.1.59). Catalysed by 3-hydroxyacyl-[acyl-carrier protein] dehydratase / trans-2-decenoyl-[acyl-carrier protein] isomerase: fabA; 3-hydroxyacyl-[acyl-carrier-protein] dehydratase: fabZ.
- UDP-N-acetylmuramoyl-L-alanine <=> UDP-N-acetylmuramoyl-L-alanyl-D-glutamate. ATP + UDP-N-acetylmuramoyl-L-alanine + D-Glutamate <=> ADP + Orthophosphate + UDP-N-acetylmuramoyl-L-alanyl-D-glutamate (R02783, EC 6.3.2.9). Catalysed by UDP-N-acetylmuramoylalanine--D-glutamate ligase: murD (N7U68_05915).
- UDP-N-acetylmuramoyl-L-alanyl-gamma-D-glutamyl-L-lysine <=> UDPMurNAc(oyl-L-Ala-D-gamma-Glu-L-Lys-D-Ala-D-Ala). ATP + UDP-N-acetylmuramoyl-L-alanyl-gamma-D-glutamyl-L-lysine + D-Alanyl-D-alanine <=> ADP + Orthophosphate + UDPMurNAc(oyl-L-Ala-D-gamma-Glu-L-Lys-D-Ala-D-Ala) (R04573, EC 6.3.2.10). Catalysed by UDP-N-acetylmuramoyl-tripeptide--D-alanyl-D-alanine ligase: murF.
- UDPMurNAc(oyl-L-Ala-D-gamma-Glu-L-Lys-D-Ala-D-Ala) <=> MurAc(oyl-L-Ala-D-gamma-Glu-L-Lys-D-Ala-D-Ala)-diphospho-undecaprenol. UDPMurNAc(oyl-L-Ala-D-gamma-Glu-L-Lys-D-Ala-D-Ala) + di-trans,poly-cis-Undecaprenyl phosphate <=> UMP + MurAc(oyl-L-Ala-D-gamma-Glu-L-Lys-D-Ala-D-Ala)-diphospho-undecaprenol (R05629, EC 2.7.8.13). Catalysed by phospho-N-acetylmuramoyl-pentapeptide-transferase: mraY.
- MurAc(oyl-L-Ala-D-gamma-Glu-L-Lys-D-Ala-D-Ala)-diphospho-undecaprenol <=> Undecaprenyl-diphospho-N-acetylmuramoyl-(N-acetylglucosamine)-L-alanyl-gamma-D-glutamyl-L-lysyl-D-alanyl-D-alanine. MurAc(oyl-L-Ala-D-gamma-Glu-L-Lys-D-Ala-D-Ala)-diphospho-undecaprenol + UDP-N-acetyl-alpha-D-glucosamine <=> Undecaprenyl-diphospho-N-acetylmuramoyl-(N-acetylglucosamine)-L-alanyl-gamma-D-glutamyl-L-lysyl-D-alanyl-D-alanine + UDP (R05662, EC 2.4.1.227). Catalysed by UDP-N-acetylglucosamine--N-acetylmuramyl-(pentapeptide) pyrophosphoryl-undecaprenol N-acetylglucosamine transferase: N7U68_06075.
- XTP <=> Xanthosine 5'-phosphate. XTP + H2O <=> Xanthosine 5'-phosphate + Diphosphate (R02720, EC 3.6.1.66). Catalysed by XTP/dITP diphosphohydrolase: rdgB.
- 5-Hydroxyindoleacetaldehyde <=> Serotonin. Serotonin + H2O + Oxygen <=> 5-Hydroxyindoleacetaldehyde + Ammonia + Hydrogen peroxide (R02908, EC 1.4.3.4). Catalysed by monoamine oxidase: N7U68_15165.
- Pantetheine <=> Pantetheine 4'-phosphate. ATP + Pantetheine <=> ADP + Pantetheine 4'-phosphate (R02971, EC 2.7.1.33). Catalysed by type III pantothenate kinase: N7U68_04665.
- UDP-N-acetylmuramoyl-L-alanine <=> UDP-N-acetylmuramate. ATP + UDP-N-acetylmuramate + L-Alanine <=> ADP + Orthophosphate + UDP-N-acetylmuramoyl-L-alanine (R03193, EC 6.3.2.8). Catalysed by UDP-N-acetylmuramate--alanine ligase: murC (N7U68_06070).
- O-Acetyl-L-homoserine <=> L-Cystathionine. O-Acetyl-L-homoserine + L-Cysteine <=> L-Cystathionine + Acetate (R03217, EC 2.5.1.48). Catalysed by cystathionine gamma-synthase: N7U68_10540.
- 4-Trimethylammoniobutanal <=> 4-Trimethylammoniobutanoate. 4-Trimethylammoniobutanal + NAD+ + H2O <=> 4-Trimethylammoniobutanoate + NADH + H+ (R03283, EC 1.2.1.3). Catalysed by aldehyde dehydrogenase (NAD+): N7U68_00010, N7U68_00275, N7U68_06410, N7U68_12460, N7U68_16570.
- 2-Carboxy-2,5-dihydro-5-oxofuran-2-acetate <=> 3-Carboxy-cis,cis-muconate (R03307, EC 5.5.1.2). Catalysed by 3-carboxy-cis,cis-muconate cycloisomerase: N7U68_01085, N7U68_13980.
- 3-Carboxy-cis,cis-muconate <=> 3,4-Dihydroxybenzoate. 3,4-Dihydroxybenzoate + Oxygen <=> 3-Carboxy-cis,cis-muconate (R01631, EC 1.13.11.3). Catalysed by protocatechuate 3,4-dioxygenase, alpha subunit: pcaG (N7U68_13990); protocatechuate 3,4-dioxygenase, beta subunit: pcaH (N7U68_13995).
- L-Hydroxylysine <=> 5-Phosphooxy-L-lysine. GTP + L-Hydroxylysine <=> GDP + 5-Phosphooxy-L-lysine (R03378, EC 2.7.1.81). Catalysed by hydroxylysine kinase: N7U68_11465.
- 2-Carboxy-2,5-dihydro-5-oxofuran-2-acetate <=> 2-Oxo-2,3-dihydrofuran-5-acetate. 2-Carboxy-2,5-dihydro-5-oxofuran-2-acetate <=> 2-Oxo-2,3-dihydrofuran-5-acetate + CO2 (R03470, EC 4.1.1.44). Catalysed by 4-carboxymuconolactone decarboxylase: N7U68_00880, N7U68_04700, N7U68_06325, pcaC (N7U68_14000).
- 2',3'-Cyclic AMP <=> 3'-AMP. 2',3'-Cyclic AMP + H2O <=> 3'-AMP (R03537, EC 3.1.4.16). Catalysed by 2',3'-cyclic-nucleotide 2'-phosphodiesterase / 3'-nucleotidase: N7U68_08175; 2',3'-cyclic-nucleotide 2'-phosphodiesterase: N7U68_19900.
- 3'-AMP <=> Adenosine. 3'-AMP + H2O <=> Adenosine + Orthophosphate (R01562, EC 3.1.3.6). Catalysed by 2',3'-cyclic-nucleotide 2'-phosphodiesterase / 3'-nucleotidase: N7U68_08175; 5'/3'-nucleotidase: surE.
- 2',3'-Cyclic UMP <=> 3'-UMP. 2',3'-Cyclic UMP + H2O <=> 3'-UMP (R03538, EC 3.1.4.16). Catalysed by 2',3'-cyclic-nucleotide 2'-phosphodiesterase / 3'-nucleotidase: N7U68_08175; 2',3'-cyclic-nucleotide 2'-phosphodiesterase: N7U68_19900.
- 3'-UMP <=> Uridine. 3'-UMP + H2O <=> Uridine + Orthophosphate (R01877, EC 3.1.3.6). Catalysed by 2',3'-cyclic-nucleotide 2'-phosphodiesterase / 3'-nucleotidase: N7U68_08175; 5'/3'-nucleotidase: surE.
- Carbamate <=> Carbamoyl phosphate. ATP + Carbamate <=> ADP + Carbamoyl phosphate (R01395, EC 2.7.2.2, 6.3.5.5). Catalysed by carbamate kinase: arcC; carbamoyl-phosphate synthase large subunit: carB; carbamoyl-phosphate synthase small subunit: carA.
- D-Allose 6-phosphate <=> D-Allulose 6-phosphate (R09030, EC 5.3.1.6). Catalysed by ribose 5-phosphate isomerase B: rpiB.
- L-Selenocysteine <=> L-Alanine + Hydrogen selenide. L-Selenocysteine + Reduced acceptor <=> Hydrogen selenide + L-Alanine + Acceptor (R03599, EC 4.4.1.16). Catalysed by cysteine desulfurase / selenocysteine lyase: N7U68_04080.
- Aminoacetone <=> Methylglyoxal. Aminoacetone + H2O + Oxygen <=> Methylglyoxal + Ammonia + Hydrogen peroxide (R02529, EC 1.4.3.4). Catalysed by monoamine oxidase: N7U68_15165.
- Phylloquinone <=> Phylloquinol. Phylloquinone + NADH + H+ <=> Phylloquinol + NAD+ (R03816, EC 1.6.5.2). Catalysed by NAD(P)H dehydrogenase (quinone): N7U68_08070; NAD(P)H dehydrogenase (quinone): wrbA, N7U68_14820.
- Glutaminyl-tRNA <=> L-Glutamyl-tRNA(Gln). Glutaminyl-tRNA + L-Glutamate + Orthophosphate + ADP <=> L-Glutamyl-tRNA(Gln) + L-Glutamine + ATP + H2O (R03905, EC 6.3.5.7). Catalysed by aspartyl-tRNA(Asn)/glutamyl-tRNA(Gln) amidotransferase subunit A: N7U68_15275, N7U68_15895, gatA (N7U68_19810); aspartyl-tRNA(Asn)/glutamyl-tRNA(Gln) amidotransferase subunit B: gatB (N7U68_05030); aspartyl-tRNA(Asn)/glutamyl-tRNA(Gln) amidotransferase subunit C: gatC (N7U68_19805).
- 2',3'-Cyclic CMP <=> 3'-CMP. 2',3'-Cyclic CMP + H2O <=> 3'-CMP (R03929, EC 3.1.4.16). Catalysed by 2',3'-cyclic-nucleotide 2'-phosphodiesterase / 3'-nucleotidase: N7U68_08175; 2',3'-cyclic-nucleotide 2'-phosphodiesterase: N7U68_19900.
- 3'-CMP <=> Cytidine. 3'-CMP + H2O <=> Cytidine + Orthophosphate (R02370, EC 3.1.3.6). Catalysed by 2',3'-cyclic-nucleotide 2'-phosphodiesterase / 3'-nucleotidase: N7U68_08175; 5'/3'-nucleotidase: surE.
- 3-Hydroxyisovaleryl-CoA <=> 3-Methylcrotonyl-CoA. 3-Hydroxyisovaleryl-CoA <=> 3-Methylcrotonyl-CoA + H2O (R04137, EC 4.2.1.17). Catalysed by 3-hydroxyacyl-CoA dehydrogenase / enoyl-CoA hydratase / 3-hydroxybutyryl-CoA epimerase: N7U68_09035, N7U68_17920.
- 2-Aminoethylphosphonate <=> Phosphonoacetaldehyde. 2-Aminoethylphosphonate + Pyruvate <=> Phosphonoacetaldehyde + L-Alanine (R04152, EC 2.6.1.37). Catalysed by 2-aminoethylphosphonate-pyruvate transaminase: N7U68_03965.
- (2S,3S)-3-Hydroxy-2-methylbutanoyl-CoA <=> 2-Methylacetoacetyl-CoA. (2S,3S)-3-Hydroxy-2-methylbutanoyl-CoA + NAD+ <=> 2-Methylacetoacetyl-CoA + NADH + H+ (R04203, EC 1.1.1.35). Catalysed by 3-hydroxyacyl-CoA dehydrogenase / enoyl-CoA hydratase / 3-hydroxybutyryl-CoA epimerase: N7U68_09035, N7U68_17920.
- (2S,3S)-3-Hydroxy-2-methylbutanoyl-CoA <=> 2-Methylbut-2-enoyl-CoA. (2S,3S)-3-Hydroxy-2-methylbutanoyl-CoA <=> 2-Methylbut-2-enoyl-CoA + H2O (R04204, EC 4.2.1.17). Catalysed by 3-hydroxyacyl-CoA dehydrogenase / enoyl-CoA hydratase / 3-hydroxybutyryl-CoA epimerase: N7U68_09035, N7U68_17920.
- 2-Methylbut-2-enoyl-CoA <=> (S)-2-Methylbutanoyl-CoA. (S)-2-Methylbutanoyl-CoA + Acceptor <=> 2-Methylbut-2-enoyl-CoA + Reduced acceptor (R03172, EC 1.3.8.7). Catalysed by acyl-CoA dehydrogenase: N7U68_13215, N7U68_13765, N7U68_14735, N7U68_16045, N7U68_17935, N7U68_18595.
- trans-3-Hydroxy-L-proline <=> 1-Pyrroline-2-carboxylate. trans-3-Hydroxy-L-proline <=> 1-Pyrroline-2-carboxylate + H2O (R04374, EC 4.2.1.77). Catalysed by trans-L-3-hydroxyproline dehydratase: N7U68_02710.
- 5-Hydroxyindoleacetaldehyde <=> 5-Hydroxyindoleacetate. 5-Hydroxyindoleacetaldehyde + NAD+ + H2O <=> 5-Hydroxyindoleacetate + H+ + NADH (R04903, EC 1.2.1.3). Catalysed by aldehyde dehydrogenase (NAD+): N7U68_00010, N7U68_00275, N7U68_06410, N7U68_12460, N7U68_16570.
- 5-Hydroxykynurenamine <=> 4,6-Dihydroxyquinoline. 5-Hydroxykynurenamine + H2O + Oxygen <=> 4,6-Dihydroxyquinoline + Ammonia + Hydrogen peroxide + H2O (R04908, EC 1.4.3.4). Catalysed by monoamine oxidase: N7U68_15165.
- L-Selenocysteine <=> L-Selenocystathionine. O-Phosphorylhomoserine + L-Selenocysteine <=> L-Selenocystathionine + Orthophosphate (R04944, EC 2.5.1.48). Catalysed by cystathionine gamma-synthase: N7U68_10540.
- L-Selenocystathionine <=> Selenohomocysteine. L-Selenocystathionine + H2O <=> Selenohomocysteine + Ammonia + Pyruvate (R04941, EC 4.4.1.13). Catalysed by cysteine-S-conjugate beta-lyase: N7U68_07685.
- Selenohomocysteine <=> L-Selenomethionine. Selenohomocysteine + 5-Methyltetrahydropteroyltri-L-glutamate <=> L-Selenomethionine + Tetrahydropteroyltri-L-glutamate (R09365, EC 2.1.1.13). Catalysed by 5-methyltetrahydrofolate--homocysteine methyltransferase: bmt, N7U68_04375.
- L-Selenomethionine <=> Selenomethionyl-tRNA(Met). ATP + L-Selenomethionine + tRNA(Met) <=> AMP + Diphosphate + Selenomethionyl-tRNA(Met) (R04773, EC 6.1.1.10). Catalysed by methionyl-tRNA synthetase: metG (N7U68_17185).
- L-Selenocysteine <=> L-Selenocystathionine. O-Succinyl-L-homoserine + L-Selenocysteine <=> L-Selenocystathionine + Succinate (R04946, EC 2.5.1.48). Catalysed by cystathionine gamma-synthase: N7U68_10540.
- 2',3'-Cyclic GMP <=> Guanosine 3'-phosphate. 2',3'-Cyclic GMP + H2O <=> Guanosine 3'-phosphate (R05135, EC 3.1.4.16). Catalysed by 2',3'-cyclic-nucleotide 2'-phosphodiesterase / 3'-nucleotidase: N7U68_08175; 2',3'-cyclic-nucleotide 2'-phosphodiesterase: N7U68_19900.
- Guanosine 3'-phosphate <=> Guanosine. Guanosine 3'-phosphate + H2O <=> Guanosine + Orthophosphate (R02148, EC 3.1.3.6). Catalysed by 2',3'-cyclic-nucleotide 2'-phosphodiesterase / 3'-nucleotidase: N7U68_08175; 5'/3'-nucleotidase: surE.
- trans-3-Chloroacrylic acid <=> trans-3-Chloroallyl aldehyde. trans-3-Chloroallyl aldehyde + H2O <=> trans-3-Chloroacrylic acid + 2 H+ (R05237, EC 1.2.1.3). Catalysed by aldehyde dehydrogenase (NAD+): N7U68_00010, N7U68_00275, N7U68_06410, N7U68_12460, N7U68_16570.
- trans-3-Chloroallyl aldehyde <=> trans-3-Chloro-2-propene-1-ol. trans-3-Chloro-2-propene-1-ol + NAD+ <=> trans-3-Chloroallyl aldehyde + NADH + H+ (R05233, EC 1.1.1.1). Catalysed by S-(hydroxymethyl)glutathione dehydrogenase / alcohol dehydrogenase: N7U68_16415, N7U68_19575; alcohol dehydrogenase, propanol-preferring: N7U68_04065.
- cis-3-Chloroacrylic acid <=> cis-3-Chloroallyl aldehyde. cis-3-Chloroallyl aldehyde + H2O <=> cis-3-Chloroacrylic acid + 2 H+ (R05238, EC 1.2.1.3). Catalysed by aldehyde dehydrogenase (NAD+): N7U68_00010, N7U68_00275, N7U68_06410, N7U68_12460, N7U68_16570.
- cis-3-Chloroallyl aldehyde <=> cis-3-Chloro-2-propene-1-ol. cis-3-Chloro-2-propene-1-ol + NAD+ <=> cis-3-Chloroallyl aldehyde + NADH + H+ (R05234, EC 1.1.1.1). Catalysed by S-(hydroxymethyl)glutathione dehydrogenase / alcohol dehydrogenase: N7U68_16415, N7U68_19575; alcohol dehydrogenase, propanol-preferring: N7U68_04065.
- Chloroacetic acid <=> Chloroacetaldehyde. Chloroacetaldehyde + NAD+ + H2O <=> Chloroacetic acid + NADH + H+ (R05286, EC 1.2.1.3). Catalysed by aldehyde dehydrogenase (NAD+): N7U68_00010, N7U68_00275, N7U68_06410, N7U68_12460, N7U68_16570.
- Chloroacetic acid <=> Glycolate. Chloroacetic acid + H2O <=> Glycolate + Hydrochloric acid (R05287, EC 3.8.1.2, 3.8.1.3). Catalysed by 2-haloacid dehalogenase: N7U68_19605; haloacetate dehalogenase: N7U68_19990.
- 4-Chlorocatechol <=> 5-Chloro-2-hydroxymuconic semialdehyde. 4-Chlorocatechol + Oxygen <=> 5-Chloro-2-hydroxymuconic semialdehyde (R05406, EC 1.13.11.2). Catalysed by catechol 2,3-dioxygenase: N7U68_20185.
- Cobalt-precorrin 3 <=> Cobalt-precorrin 4. Cobalt-precorrin 3 + S-Adenosyl-L-methionine <=> Cobalt-precorrin 4 + S-Adenosyl-L-homocysteine (R05809, EC 2.1.1.131). Catalysed by cobalt-precorrin 5A hydrolase / cobalt-factor III methyltransferase / precorrin-3B C17-methyltransferase: cobJ.
- L-Allothreonine <=> Glycine. L-Allothreonine <=> Glycine + Acetaldehyde (R06171, EC 4.1.2.48). Catalysed by threonine aldolase: N7U68_16200.
- 3-Fluoro-cis,cis-muconate <=> 4-Fluoromuconolactone (R08116, EC 5.5.1.1). Catalysed by muconate cycloisomerase: N7U68_19190.
- FADH2 <=> FAD. FADH2 + NAD+ <=> FAD + NADH + H+ (R09748, EC 1.5.1.36). Catalysed by flavin-dependent trigonelline monooxygenase, reductase component: N7U68_00170, N7U68_04010, N7U68_14180.
- Furfural <=> 2-Furoate. Furfural + H2O + Oxygen <=> 2-Furoate + Hydrogen peroxide (R10212). Catalysed by 5-(hydroxymethyl)furfural/furfural oxidase: N7U68_13165.
- (S)-2-Aminobutanoate <=> 2-Oxobutanoate. (S)-2-Aminobutanoate + 2-Oxoglutarate <=> 2-Oxobutanoate + L-Glutamate (R10991, EC 2.6.1.42). Catalysed by branched-chain amino acid aminotransferase: N7U68_06725, N7U68_09885, N7U68_11035.
- (S)-2-Aminobutanoate <=> 2-Oxobutanoate. L-Alanine + 2-Oxobutanoate <=> Pyruvate + (S)-2-Aminobutanoate (R10992, EC 2.6.1.44). Catalysed by alanine-glyoxylate transaminase / (R)-3-amino-2-methylpropionate-pyruvate transaminase: N7U68_15825.
- (S)-2-Aminobutanoate <=> gamma-L-Glutamyl-L-2-aminobutyrate. ATP + L-Glutamate + (S)-2-Aminobutanoate <=> ADP + Orthophosphate + gamma-L-Glutamyl-L-2-aminobutyrate (R10993, EC 6.3.2.2). Catalysed by glutamate---cysteine ligase: N7U68_14190.
- gamma-L-Glutamyl-L-2-aminobutyrate <=> Ophthalmate. ATP + gamma-L-Glutamyl-L-2-aminobutyrate + Glycine <=> ADP + Orthophosphate + Ophthalmate (R10994, EC 6.3.2.3). Catalysed by glutathione synthase: gshB.
- H. pylori KDO2-lipid IVA <=> Stearoyl-KDO2-lipid IVA. Octadecanoyl-[acyl-carrier protein] + H. pylori KDO2-lipid IVA <=> Stearoyl-KDO2-lipid IVA + Acyl-carrier protein (R12193, EC 2.3.1.-). Catalysed by Kdo2-lipid IVA lauroyltransferase/acyltransferase: N7U68_16935.
- Acyl-[acyl-carrier protein] <=> Acyl phosphate. Acyl-[acyl-carrier protein] + Orthophosphate <=> Acyl phosphate + Acyl-carrier protein (R12240, EC 2.3.1.274). Catalysed by phosphate acyltransferase: plsX (N7U68_01445).
- D-Cysteate <=> Pyruvate. D-Cysteate + H2O <=> Pyruvate + HSO3- + Ammonia (R13759). Catalysed by L-cysteate sulfo-lyase: N7U68_06840.
- Acyl-[acyl-carrier protein] + Malonyl-[acyl-carrier protein] <=> 3-Oxoacyl-[acyl-carrier protein] + CO2 + Acyl-carrier protein (R02768, EC 2.3.1.179, 2.3.1.41). Catalysed by 3-oxoacyl-[acyl-carrier-protein] synthase I: N7U68_19645; 3-oxoacyl-[acyl-carrier-protein] synthase II: fabF.

[Other genes on the map]
- ccoN (N7U68_08090): cytochrome-c oxidase, cbb3-type subunit I [K00404; EC 7.1.1.9]
- ccoO (N7U68_08085): cytochrome-c oxidase, cbb3-type subunit II [K00405]
- ccoP (N7U68_08075): cytochrome-c oxidase, cbb3-type subunit III [K00406]
- N7U68_08080: cbb3-type cytochrome c oxidase subunit 3 [K00407]
- petA (N7U68_14065): ubiquinol-cytochrome c reductase iron-sulfur subunit [K00411; EC 7.1.1.8]
- petA (N7U68_20625): ubiquinol-cytochrome c reductase iron-sulfur subunit [K00411; EC 7.1.1.8]
- N7U68_14075: cytochrome c1 [K00413]
- N7U68_09475: F0F1 ATP synthase subunit A [K02108]
- N7U68_09460: F0F1 ATP synthase subunit B [K02109]
- N7U68_09465: F0F1 ATP synthase subunit B' [K02109]
- N7U68_09470: F0F1 ATP synthase subunit C [K02110]
- atpD (N7U68_16165): F0F1 ATP synthase subunit beta [K02112; EC 7.1.2.2, 7.2.2.1]
- N7U68_16150: F0F1 ATP synthase subunit delta [K02113]
- N7U68_16170: F0F1 ATP synthase subunit epsilon [K02114]
- N7U68_16160: F0F1 ATP synthase subunit gamma [K02115]
- N7U68_15515: cytochrome c oxidase assembly protein [K02258]
- ctaD (N7U68_10270): cytochrome c oxidase subunit I [K02274; EC 7.1.1.9]
- coxB (N7U68_15500): cytochrome c oxidase subunit II [K02275; EC 7.1.1.9]
- N7U68_15520: cytochrome c oxidase subunit 3 [K02276; EC 7.1.1.9]
- N7U68_05940: penicillin-binding protein 2 [K03587; EC 3.4.16.4]
- mtgA (N7U68_11220): monofunctional biosynthetic peptidoglycan transglycosylase [K03814; EC 2.4.99.28]
- N7U68_01140: PBP1A family penicillin-binding protein [K05366; EC 2.4.99.28, 3.4.16.4]
- pbpC (N7U68_12695): penicillin-binding protein 1C [K05367; EC 2.4.99.28]
- mrdA (N7U68_10305): penicillin-binding protein 2 [K05515; EC 3.4.16.4]
- N7U68_19535: D-alanyl-D-alanine carboxypeptidase [K07258; EC 3.4.16.4]
- dacB (N7U68_15690): D-alanyl-D-alanine carboxypeptidase/D-alanyl-D-alanine-endopeptidase [K07259; EC 3.4.16.4, 3.4.21.-]
- N7U68_01945: cytochrome C [K08738]
- N7U68_06215: c-type cytochrome [K08738]
- N7U68_08140: cytochrome c family protein [K08738]
- N7U68_10060: c-type cytochrome [K08738]
- ctaD (N7U68_09055): cytochrome c oxidase subunit I [K15408; EC 7.1.1.9]

[Modules complete in this genome]
- Valine/isoleucine biosynthesis, pyruvate => valine / 2-oxobutanoate => isoleucine (M00019)
- Serine biosynthesis, glycerate-3P => serine (M00020)
- Cysteine biosynthesis, serine => cysteine (M00021)
- Shikimate pathway, phosphoenolpyruvate + erythrose-4P => chorismate (M00022)
- Ornithine biosynthesis, glutamate => ornithine (M00028)
- Pyrimidine degradation, uracil => beta-alanine, thymine => 3-aminoisobutanoate (M00046)
- Cytochrome c oxidase, cbb3-type (M00156)
- Polyamine biosynthesis, arginine => ornithine => putrescine (M00134)
- Leucine degradation, leucine => acetoacetate + acetyl-CoA (M00036)
- beta-Oxidation, acyl-CoA synthesis (M00086)
- C1-unit interconversion, prokaryotes (M00140)
- Histidine degradation, histidine => N-formiminoglutamate => glutamate (M00045)
- Succinate dehydrogenase, prokaryotes (M00149)
- Citrate cycle, first carbon oxidation, oxaloacetate => 2-oxoglutarate (M00010)
- Glycolysis, core module involving three-carbon compounds (M00002)
- Gluconeogenesis, oxaloacetate => fructose-6P (M00003)
- Pentose phosphate pathway (Pentose phosphate cycle) (M00004)
- PRPP biosynthesis, ribose-5P => PRPP (M00005)
- Pentose phosphate pathway, oxidative phase, glucose-6P => ribulose-5P (M00006)
- Glutathione biosynthesis, glutamate => glutathione (M00118)
- Pentose phosphate pathway, non-oxidative phase, fructose-6P => ribose-5P (M00007)
- Proline biosynthesis, glutamate => proline (M00015)
- Methionine biosynthesis, aspartate => homoserine => methionine (M00017)
- Coenzyme A biosynthesis, pantothenate => CoA (M00120)
- Ethylmalonyl pathway (M00373)
- Cobalamin biosynthesis, cobyrinate a,c-diamide => cobalamin (M00122)
- Propanoyl-CoA metabolism, propanoyl-CoA => succinyl-CoA (M00741)
- Cytochrome c oxidase, prokaryotes (M00155)
- UDP-Glc biosynthesis, Glc => UDP-Glc (M00549)
- Betaine biosynthesis, choline => betaine (M00555)
- Glycine cleavage system (M00621)
- Sulfur oxidation, SOX system, thiosulfate => sulfate (M00595)
- Isoleucine biosynthesis, threonine => 2-oxobutanoate => isoleucine (M00570)
- Phosphate acetyltransferase-acetate kinase pathway, acetyl-CoA => acetate (M00579)
- Leucine biosynthesis, 2-oxoisovalerate => 2-oxoisocaproate (M00432)
- Fatty acid biosynthesis, initiation (M00082)
- Fatty acid biosynthesis, elongation (M00083)
- Pyruvate oxidation, pyruvate => acetyl-CoA (M00307)
- beta-Oxidation (M00087)
- CAM (Crassulacean acid metabolism), light (M00169)
- Arginine biosynthesis, ornithine => arginine (M00844)
- dTDP-L-Rha biosynthesis, Glc-1P => dTDP-L-Rha (M00793)
- Lipoic acid biosynthesis, plants and bacteria, octanoyl-ACP => dihydrolipoyl-E2/H (M00881)
- Molybdenum cofactor biosynthesis, GTP => molybdenum cofactor (M00880)
- Proline degradation, proline => glutamate (M00970)
- Guanine ribonucleotide degradation, GMP => Urate (M00959)
- UDP-GlcNAc biosynthesis, prokaryotes, Fru-6P => UDP-GlcNAc (M00909)
- Adenine ribonucleotide degradation, AMP => Urate (M00958)
- Thiamine salvage pathway, HMP/HET => TMP (M00899)
- UDP-MurNAc biosynthesis, Fru-6P => UDP-MurNAc (M00995)
- GDP-L-Fuc biosynthesis, GDP-Man => GDP-L-Fuc (M01016)
- UDP-GlcA/GalA biosynthesis, UDP-Glc => UDP-GlcA => UDP-GalA (M00999)
- CMP-Leg5Ac7Ac biosynthesis, UDP-BacNAc4NAc => CMP-Leg5Ac7Ac (M01011)
- GDP-Man biosynthesis, Fru-6P => GDP-Man (M01000)
